ccme_p (ZOROLOLO/Chroococcidiopsis_GEM): mevalonate pathway I
Organism: an organism or community that the file does not name
22 reactions and 3 genes.

1. Succinyl-CoA:acetyl-CoA C-acyltransferase, EC 2.3.1.16, 2.3.1.9
   CoA + 3-Oxoadipyl-CoA → Acetyl-CoA + Succinyl-CoA  (cytosol)
   Genes: NZ_CP083761_1_3065 or NZ_CP083761_1_3509

2. Acetyl-CoA:acetyl-CoA C-acetyltransferase, EC 2.3.1.16, 2.3.1.9
   2 Acetyl-CoA ⇌ CoA + Acetoacetyl-CoA  (cytosol)
   Genes: NZ_CP083761_1_3065 or NZ_CP083761_1_3509

3. acetyl-CoA:propanoyl-CoA 2-C-acetyltransferase, EC 2.3.1.16, 2.3.1.9
   Acetyl-CoA + Propionyl-CoA ⇌ CoA + 2-Methylacetoacetyl-CoA  (cytosol)
   Genes: NZ_CP083761_1_3065 or NZ_CP083761_1_3509

4. butanoyl-CoA:acetyl-CoA C-butanoyltransferase, EC 2.3.1.16, 2.3.1.9
   Acetyl-CoA + Butyryl-CoA ⇌ CoA + 3-Oxohexanoyl-CoA  (cytosol)
   Genes: NZ_CP083761_1_3065 or NZ_CP083761_1_3509

5. Octanoyl-CoA:acetyl-CoA C-acyltransferase, EC 2.3.1.16, 2.3.1.9
   Acetyl-CoA + Octanoyl-CoA ⇌ CoA + 3-Oxodecanoyl-CoA  (cytosol)
   Genes: NZ_CP083761_1_3065 or NZ_CP083761_1_3509

6. myristoyl-CoA:acetylCoA C-myristoyltransferase, EC 2.3.1.16, 2.3.1.9
   Acetyl-CoA + Myristoyl-CoA ⇌ CoA + 3-Oxopalmitoyl-CoA  (cytosol)
   Genes: NZ_CP083761_1_3065 or NZ_CP083761_1_3509

7. Decanoyl-CoA:acetyl-CoA C-acyltransferase, EC 2.3.1.16, 2.3.1.9
   Acetyl-CoA + Decanoyl-CoA ⇌ CoA + 3-Oxododecanoyl-CoA  (cytosol)
   Genes: NZ_CP083761_1_3065 or NZ_CP083761_1_3509

8. Hexanoyl-CoA:acetyl-CoA C-acyltransferase, EC 2.3.1.16, 2.3.1.9
   Acetyl-CoA + Hexanoyl-CoA ⇌ CoA + 3-Oxooctanoyl-CoA  (cytosol)
   Genes: NZ_CP083761_1_3065 or NZ_CP083761_1_3509

9. rxn03796, EC 2.3.1.16, 2.3.1.9
   CoA + Benzoyl acetyl-CoA ⇌ H+ + Acetyl-CoA + Benzoyl-CoA  (cytosol)
   Genes: NZ_CP083761_1_3065 or NZ_CP083761_1_3509

10. Acyl-CoA:acetyl-CoA C-acyltransferase, EC 2.3.1.16, 2.3.1.9
   Acetyl-CoA + Acyl-CoA ⇌ CoA + 3-Oxoacyl-CoA  (cytosol)
   Genes: NZ_CP083761_1_3065 or NZ_CP083761_1_3509

11. Lauroyl-CoA:acetyl-CoA C-acyltransferase, EC 2.3.1.16, 2.3.1.9
   Acetyl-CoA + Lauroyl-CoA ⇌ CoA + 3-Oxotetradecanoyl-CoA  (cytosol)
   Genes: NZ_CP083761_1_3065 or NZ_CP083761_1_3509

12. rxn07681, EC 2.3.1.16, 2.3.1.9
   Acetyl-CoA + OPC6-CoA ⇌ CoA + 3-Oxo-OPC8-CoA  (cytosol)
   Genes: NZ_CP083761_1_3065 or NZ_CP083761_1_3509

13. rxn07685, EC 2.3.1.16, 2.3.1.9
   Acetyl-CoA + OPC4-CoA ⇌ CoA + 3-Oxo-OPC6-CoA  (cytosol)
   Genes: NZ_CP083761_1_3065 or NZ_CP083761_1_3509

14. rxn07689, EC 2.3.1.16, 2.3.1.9
   Acetyl-CoA + (+)-7-Isojasmonic acid CoA ⇌ CoA + 3-Oxo-OPC4-CoA  (cytosol)
   Genes: NZ_CP083761_1_3065 or NZ_CP083761_1_3509

15. rxn07727, EC 2.3.1.16, 2.3.1.9
   Acetyl-CoA + (4Z,7Z,10Z,13Z,16Z,19Z)-Docosahexaenoyl-CoA ⇌ CoA + (6Z,9Z,12Z,15Z,18Z,21Z)-3-Oxotetracosahexa-6,9,12,15,18,21-enoyl-CoA  (cytosol)
   Genes: NZ_CP083761_1_3065 or NZ_CP083761_1_3509

16. rxn07743, EC 2.3.1.16, 2.3.1.9
   Acetyl-CoA + (4Z,7Z,10Z,13Z,16Z)-Docosapentaenoyl-CoA ⇌ CoA + (6Z,9Z,12Z,15Z,18Z)-3-Oxotetracosapenta-6,9,12,15,18-enoyl-CoA  (cytosol)
   Genes: NZ_CP083761_1_3065 or NZ_CP083761_1_3509

17. 7-methyl-3-oxo-6-octenoyl-CoA:acetyl-CoA C-acyltransferase, EC 2.3.1.16, 2.3.1.9
   CoA + 7-Methyl-3-oxo-6-octenoyl-CoA ⇌ Acetyl-CoA + 5-Methylhex-4-enoyl-CoA  (cytosol)
   Genes: NZ_CP083761_1_3065 or NZ_CP083761_1_3509

18. 3-methylcrotonyl-CoA:acetyl-CoA C-acyltransferase, EC 2.3.1.16, 2.3.1.9
   CoA + 5-Methyl-3-oxo-4-hexenoyl-CoA ⇌ H+ + Acetyl-CoA + Dimethylacryloyl-CoA  (cytosol)
   Genes: NZ_CP083761_1_3065 or NZ_CP083761_1_3509

19. Isopentenyl-diphosphate delta3-delta2-isomerase, EC 5.3.3.2
   Isopentenyldiphosphate ⇌ DMAPP  (cytosol)
   Genes: NZ_CP083761_1_4715

20. acetyl-CoA C-acyltransferase, putative / 3-ketoacyl-CoA thiolase, putative, EC 2.3.1.16, 2.3.1.9
   CoA + 3alpha,7alpha-Dihydroxy-5beta-24-oxocholestanoyl-CoA → Propionyl-CoA + Chenodeoxyglycocholoyl-CoA  (cytosol)
   Genes: NZ_CP083761_1_3065 or NZ_CP083761_1_3509

21. 3-ketoacyl-CoA thiolase, EC 2.3.1.16, 2.3.1.9
   CoA + 3-Oxostearoyl-CoA → H+ + Acetyl-CoA + Palmitoyl-CoA  (cytosol)
   Genes: NZ_CP083761_1_3065 or NZ_CP083761_1_3509

22. Isopentenyl phosphate isomerase, EC 5.3.3.2
   Isopentenyl phosphate ⇌ DMAP  (cytosol)
   Genes: NZ_CP083761_1_4715

Genes: NZ_CP083761_1_3065, NZ_CP083761_1_3509, NZ_CP083761_1_4715